137730.8 (emmamglass/ProbioticsAndWomensHealth): Lysine biosynthesis
Organism: Falseniella ignava
6 reactions and 9 genes.
The model file names no subsystems; reactions are grouped by the subsystem or pathway that their identifiers have in BiGG, VMH, KEGG or MetaCyc, so a group may be only a fragment of its pathway.
Identifiers like dpm:FNV33_01475 are KEGG genes, often of other species, which seem to stand in for this genome's matching genes.

1. N-Succinyl-LL-2,6-diaminoheptanedioate amidohydrolase, EC 3.5.1.18
   N-Succinyl-L-2,6-diaminopimelate + H2O ⇌ LL-2,6-Diaminopimelate + Succinate  (cytosol)
   Genes: dpm:FNV33_01475 or stc:str1127

2. Udp-N-Acetylmuramoyl-L-Alanyl-D-Glutamate:(L)-Meso-2,6-Diaminoheptanedioate Gamma-Ligase (Adp-Forming), EC 6.3.2.13
   meso-2,6-Diaminopimelate + ATP + UDP-N-acetylmuramoyl-L-alanyl-D-glutamate → UDP-N-acetylmuramoyl-L-alanyl-D-gamma-glutamyl-meso-2-6-diaminopimelate + ADP + Phosphate + H+  (cytosol)
   Genes: smur:BWP33_05770 or abae:CL176_08165

3. UDP-N-acetylmuramoyl-L-alanyl-D-glutamyl-meso-2,6-diaminopimeloyl-D-alanyl-D-alanine synthetase, EC 6.3.2.10, 6.3.2.15
   Ala-Ala + UDP-N-acetylmuramoyl-L-alanyl-D-gamma-glutamyl-meso-2-6-diaminopimelate + ATP ⇌ UDP-N-acetylmuramoyl-L-alanyl-D-glutamyl-6-carboxy-L-lysyl-D-alanyl- D-alanine + ADP + Phosphate + H+  (cytosol)
   Genes: slac:SKTS_14590 or adc:FOC79_06515 or mmc:Mmcs_4665

4. 2-Aminoadipic Aminotransferase, EC 2.6.1.39
   L-2-Aminoadipate + 2-Oxoglutarate ⇌ 2-Oxoadipate + L-Glutamate  (cytosol)
   Genes: dmi:Desmer_3639 or kbs:EPA93_25850

5. Acetyl-Coa:2-Oxoglutarate C-Acetyltransferase (Thioester-Hydrolysing, Carboxymethyl Forming), EC 2.3.3.14, 4.1.3.21
   H2O + Acetyl-CoA + 2-Oxoglutarate → Homocitrate + CoA + H+  (cytosol)

6. (1R,2S)-1-Hydroxybutane-1,2,4-Tricarboxylate:Nad+ Oxidoreductase (Decarboxylating), EC 1.1.1.286, 1.1.1.87
   Homoisocitrate + NAD → NADH + CO2 + 2-Oxoadipate  (cytosol)

Genes: slac:SKTS_14590, adc:FOC79_06515, mmc:Mmcs_4665, dpm:FNV33_01475, stc:str1127, smur:BWP33_05770, abae:CL176_08165, dmi:Desmer_3639, kbs:EPA93_25850